iJL197 (jclachance/iJL208): Pentose Phosphate Pathway
Organism: an organism or community that the file does not name
5 reactions and 5 genes.

- 6-phospho-D-glucono-1,5-lactone + H2O -> 6-Phospho-D-gluconate + H+ in the cytosol. 6-phosphogluconolactonase (EC 3.1.1.31), encoded by Mfl031. Closed in the default model.
- alpha-D-Ribose 5-phosphate <-> D-Ribulose 5-phosphate in the cytosol. ribose-5-phosphate isomerase (EC 5.3.1.6), encoded by Mfl105.
- D-Ribulose 5-phosphate <-> D-Xylulose 5-phosphate in the cytosol. ribulose 5-phosphate 3-epimerase (EC 5.1.3.1), encoded by Mfl223 or Mfl640.
- alpha-D-Ribose 5-phosphate + D-Xylulose 5-phosphate -> Glyceraldehyde 3-phosphate + Sedoheptulose 7-phosphate in the cytosol. transketolase (EC 2.2.1.1), encoded by Mfl349. Closed in the default model.
- D-Erythrose 4-phosphate + D-Xylulose 5-phosphate -> D-Fructose 6-phosphate + Glyceraldehyde 3-phosphate in the cytosol. transketolase (EC 2.2.1.1), encoded by Mfl349. Closed in the default model.

Genes: Mfl031, Mfl223, Mfl640, Mfl105, Mfl349